Carbon fixation in photosynthetic organisms in Sulfolobus acidocaldarius N8
Subsystem of Path2Models BMID000000142097, a genome-scale metabolic model of Sulfolobus acidocaldarius N8. It holds 16 reactions and 13 genes.
The model assigns no subsystems; reactions are grouped by the KEGG pathway of their KEGG reaction, so a group may be only a fragment of its pathway. Arrows are two-way because the pipeline did not curate directions.

1. D-fructose-1,6-bisphosphate D-glyceraldehyde-3-phosphate-lyase (glycerone-phosphate-forming) (MNXR2184_i), EC 4.1.2.13
   D-fructofuranose 1,6-bisphosphate(4-) ⇌ D-glyceraldehyde 3-phosphate + glycerone phosphate  (intracellular)
   Genes: SACN8_RS02045 [SacN8_02065] or fbp [SacN8_03245]

2. D-glyceraldehyde-3-phosphate aldose-ketose-isomerase (MNXR5115_i), EC 5.3.1.1
   glycerone phosphate ⇌ D-glyceraldehyde 3-phosphate  (intracellular)
   Genes: tpiA [SacN8_00555]

3. D-glyceraldehyde-3-phosphate:NAD+ oxidoreductase (phosphorylating) (MNXR2549_i), EC 1.2.1.12, 1.2.1.13, 1.2.1.59
   H(+) + NADH(2-) + 3-phosphonato-D-glyceroyl phosphate(4-) ⇌ D-glyceraldehyde 3-phosphate + NAD(+) + phosphate  (intracellular)
   Genes: SACN8_RS06485 [SacN8_06615]

4. D-glyceraldehyde-3-phosphate:NADP+ oxidoreductase (phosphorylating) (MNXR2550_i), EC 1.2.1.13, 1.2.1.59
   H(+) + 3-phosphonato-D-glyceroyl phosphate(4-) + NADPH ⇌ NADP(+) + D-glyceraldehyde 3-phosphate + phosphate  (intracellular)
   Genes: SACN8_RS06485 [SacN8_06615]

5. Sedoheptulose-7-phosphate:D-glyceraldehyde-3-phosphate glycolaldehyde transferase (MNXR56324_i), EC 2.2.1.1
   sedoheptulose 7-phosphate(2-) + D-glyceraldehyde 3-phosphate ⇌ D-xylulose 5-phosphate(2-) + D-ribose 5-phosphate  (intracellular)
   Genes: SACN8_RS00865 [SacN8_00860] or SACN8_RS00870 [SacN8_00865]

6. D-ribose-5-phosphate aldose-ketose-isomerase (MNXR55894_i), EC 5.3.1.20, 5.3.1.6
   D-ribulose 5-phosphate(2-) ⇌ D-ribose 5-phosphate  (intracellular)
   Genes: rpiA [SacN8_06355]

7. D-Fructose 6-phosphate:D-glyceraldehyde-3-phosphate glycolaldehyde transferase (MNXR35646_i), EC 2.2.1.1
   D-xylulose 5-phosphate(2-) + D-erythrose 4-phosphate(2-) ⇌ D-glyceraldehyde 3-phosphate + beta-D-fructofuranose 6-phosphate(2-)  (intracellular)
   Genes: SACN8_RS00865 [SacN8_00860] or SACN8_RS00870 [SacN8_00865]

8. D-Fructose-1,6-bisphosphate 1-phosphohydrolase (MNXR39683_i), EC 3.1.3.11
   H2O + D-fructofuranose 1,6-bisphosphate(4-) ⇌ beta-D-fructofuranose 6-phosphate(2-) + phosphate  (intracellular)
   Genes: fbp [SacN8_03245]

9. (S)-malate:NADP+ oxidoreductase (MNXR3468_i), EC 1.1.1.299, 1.1.1.82
   H(+) + oxaloacetate + NADPH ⇌ NADP(+) + (S)-malate  (intracellular)
   Genes: SACN8_RS01200 [SacN8_01200]

10. (S)-malate:NAD+ oxidoreductase (MNXR3464_i), EC 1.1.1.299, 1.1.1.37, 1.1.1.38
   H(+) + NADH(2-) + oxaloacetate ⇌ NAD(+) + (S)-malate  (intracellular)
   Genes: SACN8_RS01200 [SacN8_01200]

11. (S)-malate:NAD+ oxidoreductase (decarboxylating) (MNXR3470_i), EC 1.1.1.38, 1.1.1.39, 1.1.1.40, 4.1.1.3
   NAD(+) + (S)-malate ⇌ NADH(2-) + CO(2) + pyruvate  (intracellular)
   Genes: SACN8_RS10205 [SacN8_10485]

12. phosphate:oxaloacetate carboxy-lyase (adding phosphate;phosphoenolpyruvate-forming) (MNXR4381_i), EC 4.1.1.31
   H(+) + oxaloacetate + phosphate ⇌ CO(2) + H2O + phosphoenolpyruvate  (intracellular)
   Genes: ppcA [SacN8_00280] or SACN8_RS05240 [SacN8_05350]

13. ATP:oxaloacetate carboxy-lyase (transphosphorylating;phosphoenolpyruvate-forming) (MNXR4383_i), EC 4.1.1.49
   CO(2) + ADP + phosphoenolpyruvate ⇌ ATP + oxaloacetate  (intracellular)
   Genes: ppcA [SacN8_00280] or SACN8_RS05240 [SacN8_05350]

14. L-Aspartate:2-oxoglutarate aminotransferase (MNXR32641_i), EC 2.6.1.1
   oxaloacetate + L-glutamate ⇌ 2-oxoglutarate + L-aspartate(1-)  (intracellular)
   Genes: SACN8_RS06835 [SacN8_06950]

15. Sedoheptulose 1,7-bisphosphate D-glyceraldehyde-3-phosphate-lyase (MNXR2186_i), EC 4.1.2.-, 4.1.2.13
   D-erythrose 4-phosphate(2-) + glycerone phosphate ⇌ sedoheptulose 1,7-bisphosphate(4-)  (intracellular)
   Genes: SACN8_RS02045 [SacN8_02065] or fbp [SacN8_03245]

16. ATP:3-phospho-D-glycerate 1-phosphotransferase (MNXR4189_i), EC 2.7.2.3
   3-phosphonato-D-glyceroyl phosphate(4-) + ADP ⇌ 3-phospho-D-glycerate + ATP  (intracellular)
   Genes: SACN8_RS06480 [SacN8_06610]